One subsystem of AGORA2 Streptococcus agalactiae CCUG 44050, a genome-scale metabolic model of Streptococcus agalactiae CCUG 44050, version 2.01: 5 reactions and 10 genes.

1. S-Alkyl-L-cysteine S-oxide alkyl-sulfenate-lyase
   S-Alkyl-L-cysteine S-oxide <-> 2-aminoacrylic acid + Alkyl sulfenate  (cytosol)
   Genes: WP_000568324.1 or SAG0068_RS116950

2. thiol-containing-reductant:hydroperoxide oxidoreductase
   2 Aryl thiol + Hydroperoxide <-> H2O + alcohol + Oxidized thiol-containing reductant (R-S-S-R)  (cytosol)
   Genes: ahpC [WP_000060538.1]

3. 2-mercaptoethanesulfonate,acetoacetate:NADP+ oxidoreductase
   Acetoacetate + Coenzyme M + NADP+ <-> CO2 + NADPH + 2-(2-Oxopropylthio)ethanesulfonate  (cytosol)
   Genes: WP_000272353.1

4. Thioredoxin reductase (EC 1.8.1.9)
   H+ + NADPH + Oxidized thioredoxin <-> NADP+ + Reduced thioredoxin  (cytosol)
   Genes: SAG0068_RS115550 or SAG0068_RS113350

5. Thiosulfate thiol sulfurtransferase
   2 Reduced glutathione + thiosulfate(2-) <-> Oxidized glutathione + Hydrogen sulfide + Sulfite  (cytosol)
   Genes: WP_000863499.1 or WP_000173341.1 or SAG0068_RS118855 or WP_000639602.1

Subsystem: Sulfur metabolism